AGORA2 Escherichia coli 89 0511: Geraniol degradation
Organism: Escherichia coli 89 0511
4 reactions and 8 genes.

1. geranyl-diphosphate diphosphate-lyase [(3R)-linalool-forming]
   Geranyl diphosphate + H2O <=> (3R)-Linalool + Diphosphate  (cytosol)
   Genes: WP_000424181.1 or BE19_RS19325

2. geranial:NAD+ oxidoreductase
   H2O + NAD+ + trans-Citral <=> Geranic acid + 2 H+ + NADH  (cytosol)
   Genes: BE19_RS05415 or WP_000799956.1

3. 3-hydroxy-5-methylhex-4-enoyl-CoA:NAD+ oxidoreductase
   3-Hydroxy-5-methylhex-4-enoyl-CoA + NAD+ <=> 5-Methyl-3-oxo-4-hexenoyl-CoA + H+ + NADH  (cytosol)
   Genes: BE19_RS02885 or BE19_RS10545

4. 3-hydroxy-3-(4-methylpent-3-en-1-yl)glutaryl-CoA acetate-lyase
   3-Hydroxy-3-(4-methylpent-3-en-1-yl)glutaryl-CoA <=> 7-Methyl-3-oxo-6-octenoyl-CoA + Acetate  (cytosol)
   Genes: WP_000224714.1 or BE19_RS06140